221027.38 (emmamglass/ProbioticsAndWomensHealth): Glycolysis / Gluconeogenesis
Organism: Treponema putidum
22 reactions and 26 genes.
The model file names no subsystems; reactions are grouped by the subsystem or pathway that their identifiers have in BiGG, VMH, KEGG or MetaCyc, so a group may be only a fragment of its pathway.
Gene identifiers with a prefix, such as tpk:JO40_00255, appear to be sequence matches in KEGG and can belong to other species.

1. ATP:alpha-D-glucose 6-phosphotransferase (rxn38359_c), EC 2.7.1.1, 2.7.1.2
   ATP + ALPHA-D-GLUCOSE ⇌ 6-O-phosphonato-alpha-D-glucopyranose + ADP + H+  (cytosol)
   Genes: tpk:JO40_00255 or myl:C3E77_01360

2. RXN-6182 (rxn38399_c), EC 5.3.1.9
   6-O-phosphonato-alpha-D-glucopyranose ⇌ 6-O-phosphonato-beta-D-fructofuranose  (cytosol)
   Genes: tpk:JO40_02395 or bcw:Q7M_741

3. 6-phosphofructokinase (rxn38004_c), EC 2.7.1.11
   ATP + 6-O-phosphonato-beta-D-fructofuranose ⇌ ADP + H+ + 1,6-di-O-phosphonato-beta-D-fructofuranose  (cytosol)
   Genes: tpk:JO40_06325

4. 1,6-Diphosphofructose aldolase (rxn38097_c), EC 4.1.2.13
   1,6-di-O-phosphonato-beta-D-fructofuranose ⇌ Glycerone-phosphate + Glyceraldehyde3-phosphate  (cytosol)
   Genes: tpk:JO40_06240 or tpk:JO40_04140

5. Triosephosphate Isomerase (rxn33035_c), EC 5.3.1.1
   Glyceraldehyde3-phosphate ⇌ Glycerone-phosphate  (cytosol)
   Genes: tpk:JO40_09115

6. 3-phosphoglyceraldehyde dehydrogenase (rxn38113_c), EC 1.2.1.12, 1.2.1.59
   Glyceraldehyde3-phosphate + NAD + Phosphate ⇌ 1,3-Bisphospho-D-glycerate + NADH + H+  (cytosol)
   Genes: tpk:JO40_11875

7. 3-PGK (rxn38257_c), EC 2.7.2.3
   ATP + 3-Phosphoglycerate ⇌ ADP + 1,3-Bisphospho-D-glycerate  (cytosol)
   Genes: tpk:JO40_10635

8. 2-Phospho-D-glycerate 2,3-phosphomutase (rxn35234_c), EC 5.4.2.1, 5.4.2.11, 5.4.2.12
   3-Phosphoglycerate ⇌ 2-Phospho-D-glycerate  (cytosol)
   Genes: tpk:JO40_10710

9. 14-3-2-protein (rxn37953_c), EC 4.2.1.11
   2-Phospho-D-glycerate ⇌ H2O + Phosphoenolpyruvate  (cytosol)
   Genes: tpk:JO40_01310

10. ATP:pyruvate 2-O-phosphotransferase (rxn35242_c), EC 2.7.1.40
   ADP + Phosphoenolpyruvate + H+ ⇌ ATP + Pyruvate  (cytosol)
   Genes: tpk:JO40_02070

11. pyruvate synthase (rxn35453_c), EC 1.2.7.-, 1.2.7.1
   Pyruvate + 2 Oxidizedferredoxin + CoA ⇌ CO2 + 2 Reducedferredoxin + Acetyl-CoA + H+  (cytosol)
   Genes: tpk:JO40_00415 or tpk:JO40_01255

12. DIHYDLIPACETRANS-RXN (rxn38077_c), EC 2.3.1.12
   Acetyl-CoA + Dihydrolipoamide ⇌ S-Acetyldihydrolipoamide + CoA  (cytosol)
   Genes: vmo:VMUT_1161

13. (S)-Lactate:NAD+ oxidoreductase (rxn34240_c), EC 1.1.1.27
   L-Lactate + NAD ⇌ NADH + Pyruvate + H+  (cytosol)
   Genes: tpk:JO40_07225

14. Phosphoglucomutase (rxn33867_c), EC 5.4.2.2, 5.4.2.5
   Glucose-1-phosphate ⇌ D-glucose-6-phosphate  (cytosol)
   Genes: salx:SALLE_v1c03860 or tpk:JO40_06900 or tpk:JO40_12320

15. Glucose-6-Phosphate Isomerase (rxn34220_c), EC 5.1.3.15, 5.3.1.9
   D-glucose-6-phosphate ⇌ beta-D-Glucose 6-phosphate  (cytosol)
   Genes: tpk:JO40_02395 or bcw:Q7M_741

16. Glucokinase (rxn33404_c), EC 2.7.1.1, 2.7.1.2
   ATP + beta-D-Glucose ⇌ beta-D-Glucose 6-phosphate + ADP + H+  (cytosol)
   Genes: tpk:JO40_00255 or myl:C3E77_01360

17. Glucose-6-Phosphate Isomerase (rxn33486_c), EC 5.3.1.9
   beta-D-Glucose 6-phosphate ⇌ D-fructose-6-phosphate  (cytosol)
   Genes: tpk:JO40_02395 or bcw:Q7M_741

18. ALCOHOL-DEHYDROG-RXN (rxn38034_c), EC 1.1.1.1, 1.1.1.71
   Ethanol + NAD ⇌ NADH + H+ + Acetaldehyde  (cytosol)
   Genes: lli:uc509_1501 or tphg:FUT81_02790

19. Aldehyde Dehydrogenase, Putative (Aldh) (rxn31362_c), EC 1.2.1.3, 1.2.1.5
   H2O + NAD + Acetaldehyde ⇌ NADH + Acetate + 2 H+  (cytosol)
   Genes: tpk:JO40_00990

20. Acetyl-Coa Synthetase (rxn30338_c), EC 6.2.1.1
   ATP + CoA + Acetate → PPi + AMP + Acetyl-CoA + H+  (cytosol)
   Genes: tpk:JO40_05235

21. Aldose 1-epimerase (rxn34185_c), EC 5.1.3.3
   D-Glucose ⇌ beta-D-Glucose  (cytosol)
   Genes: tpk:JO40_12245

22. Enzyme N6-(Dihydrolipoyl)Lysine:Nad+ Oxidoreductase; Dihydrolipoyl Dehydrogenase (rxn31329_c), EC 1.8.1.4
   Dihydrolipoamide-E + NAD ⇌ Enzyme N6-(lipoyl)lysine + NADH + H+  (cytosol)
   Genes: tpk:JO40_11460

Genes: tpk:JO40_00415, tpk:JO40_01255, tpk:JO40_00255, myl:C3E77_01360, tpk:JO40_11875, tpk:JO40_10710, tpk:JO40_02395, bcw:Q7M_741, salx:SALLE_v1c03860, tpk:JO40_06900, tpk:JO40_12320, lli:uc509_1501, tphg:FUT81_02790, tpk:JO40_10635, tpk:JO40_00990, tpk:JO40_05235, tpk:JO40_09115, tpk:JO40_12245, tpk:JO40_06240, tpk:JO40_04140, tpk:JO40_01310, tpk:JO40_06325, tpk:JO40_11460, tpk:JO40_07225, vmo:VMUT_1161, tpk:JO40_02070